model_rs_dm (Subasree514/Flux_Simulations): UDP-α-D-glucuronate biosynthesis (from myo-inositol)
Organism: an organism or community that the file does not name
3 reactions.

reaction | equation | compartment | EC | gene rule | PMID
MYO-INOSITOL-OXYGENASE-RXN:Myo-inositol oxygenase | MYO-INOSITOL + OXYGEN-MOLECULE => GLUCURONATE + H+ + H2O | cytoplasm | 1.13.99.1 | - | -
GLUCURONOKINASE-RXN:Glucuronokinase | ATP + GLUCURONATE => ADP + alpha-D-glucuronate 1-phosphate + H+ | cytoplasm | 2.7.1.43 | - | -
2.7.7.44-RXN:Glucuronate-1-phosphate uridylyltransferase | alpha-D-glucuronate 1-phosphate + H+ + UTP <=> PPi + UDP-GLUCURONATE | cytoplasm | 2.7.7.44 | - | -